cyanide degradation in an organism or community that the file does not name
Subsystem of MAGs_co_7478 (ParkinsonLab/ChickenGIT_modeling), a genome-scale metabolic model of an organism or community that the file does not name. It holds 3 reactions and 1 gene.

reaction | equation | compartment | EC | gene rule | PMID
rxn02041_c0: Cysteine hydrogen-sulfide-lyase (adding HCN) | HCN + Cysteine <=> H+ + H2S + L-3-Cyanoalanine | cytosol | 4.4.1.9 | MAGs_co_7478_fna1_1552_2448 | -
rxn02516_c0: L-cysteine hydrogen-sulfide-lyase (adding HCN) | L-Cysteine + HCN => H+ + H2S + L-3-Cyanoalanine | cytosol | 4.4.1.9 | MAGs_co_7478_fna1_1552_2448 | -
rxn15370_c0: Cysteine hydrogen-sulfide-lyase (adding HCN) | HCN + D-Cysteine => H+ + H2S + L-3-Cyanoalanine | cytosol | 4.4.1.9 | MAGs_co_7478_fna1_1552_2448 | -